Benzoate degradation in an organism or community that the file does not name
Subsystem of S82_minglc_871_04-11-2021 (andreas-wagner-uzh/community-assembly-2022), a genome-scale metabolic model of an organism or community that the file does not name. It holds 11 reactions.
The model file names no subsystems; reactions are grouped by the subsystem or pathway that their identifiers have in BiGG, VMH, KEGG or MetaCyc, so a group may be only a fragment of its pathway.

1. Catechol:oxygen 2,3-oxidoreductase(decyclizing)
   O2 + Catechol → 2-Hydroxymuconic semialdehyde  (cytosol)

2. 2-hydroxymuconic semi-aldehyde
   H2O + 2-Hydroxymuconic semialdehyde → for + op4en  (cytosol)

3. 4-hydroxybenzoate,NAD(P)H:oxygen oxidoreductase (3-hydroxylating)
   NADH + O2 + H+ + 4hbz → H2O + NAD + Protocatechuate  (cytosol)

4. Protocatechuate:oxygen 4,5-oxidoreductase (decyclizing)
   O2 + Protocatechuate → 4-Carboxy-2-hydroxymuconate semialdehyde  (cytosol)

5. rxn11610
   H2O + 4-Carboxy-2-hydroxymuconate semialdehyde → for + 4-Methylene-2-oxoglutarate  (cytosol)

6. 4-Hydroxybenzoate:CoA ligase (AMP-forming)
   ATP + CoA + 4hbz → PPi + AMP + 4-Hydroxybenzoyl-CoA  (cytosol)

7. 2-Carboxy-2,5-dihydro-5-oxofuran-2-acetate lyase (decyclizing)
   4-Carboxymuconolactone ⇌ 3-Carboxy-cis,cis-muconate  (cytosol)

8. Catechol:oxygen 1,2-oxidoreductase(decyclizing)
   O2 + Catechol → cis,cis-Muconate  (cytosol)

9. rxn02746
   3-Hydroxy-cis,cis-muconate → Maleylacetate  (cytosol)

10. rxn02948
   H2O + 4-Oxalocrotonate → CO2 + 4h2opntn  (cytosol)

11. Succinyl-CoA:3-oxoadipate CoA-transferase
   Succinyl-CoA + 3-Oxoadipate → Succinate + oxadpcoa  (cytosol)